HepG2 (SysBioChalmers/EnzymeConstrained_humanModels): Phenylalanine, tyrosine and tryptophan biosynthesis
Organism: an organism or community that the file does not name
161 reactions and 217 genes.

- CoA + N-arachidonoylglycine ⇌ arachidonyl-CoA + glycine in the mitochondria. HMR_3743 (EC 2.3.1.13), encoded by GLYAT or GLYATL2 or GLYATL1.
- O2 + phenylalanine + tetrahydrobiopterin → dihydrobiopterin + H2O + tyrosine in the cytosol. HMR_3940 (EC 1.14.16.1), encoded by PAH.
- O2 + tetrahydrobiopterin + tyrosine → dihydrobiopterin + H2O + L-dopa in the cytosol. L-Tyrosine, Tetrahydrobiopterin:Oxygen Oxidoreductase (3-Hydroxylating) (EC 1.14.16.2), encoded by TH.
- L-dopa + SAM → 3-O-methyldopa + SAH in the cytosol. HMR_6730 (EC 2.1.1.6), encoded by COMT or LRTOMT.
- L-dopa → CO2 + dopamine in the cytosol. HMR_6731 (EC 4.1.1.28), encoded by DDC.
- H2O + salsolinol ⇌ acetaldehyde + dopamine in the cytosol. HMR_6734, no gene assigned.
- 3-methoxytyramine + acetaldehyde ⇌ H2O + N-methylsalsolinol in the cytosol. HMR_6765, no gene assigned.
- H2O + salsolinol-1-carboxylate ⇌ dopamine + pyruvate in the cytosol. HMR_6738, no gene assigned.
- ascorbate + dopamine + O2 → dehydroascorbic acid + H2O + noradrenaline in the cytosol. HMR_6741 (EC 1.14.17.1), encoded by DBH.
- 4,6,7-trihydroxy-1,2,3,4-tetrahydroisoquinoline + H2O ⇌ formaldehyde + noradrenaline in the cytosol. HMR_6742, no gene assigned.
- 1,2,3,4-tetrahydro-beta-carboline + H2O ⇌ formaldehyde + tryptamine in the cytosol. HMR_6712, no gene assigned.
- H2O + N-methyl-4,6,7-trihydroxy-1,2,3,4-tetrahydroisoquinoline ⇌ adrenaline + formaldehyde in the cytosol. HMR_6744, no gene assigned.
- adrenaline + H2O + O2 → 3,4-dihydroxymandelaldehyde + H2O2 + methylamine in the cytosol. HMR_6745 (EC 1.4.3.4), encoded by MAOB or MAOA.
- 3,4-dihydroxymandelaldehyde + H2O + NAD+ → 3,4-dihydroxymandelate + H+ + NADH in the cytosol. HMR_6753 (EC 1.2.1.5), encoded by ALDH3B1 or ALDH3A1 or ALDH3B2 or ALDH1A3.
- 3,4-dihydroxymandelate + SAM ⇌ SAH + vanillylmandelate in the cytosol. Catechol O-Methyltransferase (EC 2.1.1.6), encoded by COMT or LRTOMT.
- 3,4-dihydroxymandelaldehyde + H2O + NADP+ → 3,4-dihydroxymandelate + H+ + NADPH in the cytosol. HMR_6754 (EC 1.2.1.5), encoded by ALDH3B1 or ALDH3A1 or ALDH3B2 or ALDH1A3.
- 3,4-dihydroxymandelaldehyde + H+ + NADH ⇌ 3,4-dihydroxyphenylethyleneglycol + NAD+ in the cytosol. HMR_6756 (EC 1.1.1.1), encoded by ADHFE1 or ADH6 or ADH1A or ADH7 or ADH1B or ADH5 or ADH4 or ADH1C.
- 3,4-dihydroxyphenylethyleneglycol + SAM → 3-methoxy-4-hydroxyphenylethyleneglycol + SAH in the cytosol. HMR_6757 (EC 2.1.1.6), encoded by COMT or LRTOMT.
- adrenaline + SAM → L-metanephrine + SAH in the cytosol. HMR_6746 (EC 2.1.1.6), encoded by COMT or LRTOMT.
- H2O + L-metanephrine + O2 → 3-methoxy-4-hydroxyphenylglycolaldehyde + H2O2 + methylamine in the cytosol. L-Metanephrine:Oxygen Oxidoreductase (Deaminating) (Flavin-Containing) (EC 1.4.3.4), encoded by MAOB or MAOA.
- 3-methoxy-4-hydroxyphenylglycolaldehyde + H2O + NAD+ → H+ + NADH + vanillylmandelate in the cytosol. HMR_6748 (EC 1.2.1.5), encoded by ALDH3B1 or ALDH3A1 or ALDH3B2 or ALDH1A3.
- 3-methoxy-4-hydroxyphenylglycolaldehyde + H2O + NADP+ → H+ + NADPH + vanillylmandelate in the cytosol. HMR_6749 (EC 1.2.1.5), encoded by ALDH3B1 or ALDH3A1 or ALDH3B2 or ALDH1A3.
- adrenaline → adrenochrome + 4 H+ in the cytosol. HMR_6818, no gene assigned.
- adrenochrome-O-semiquinone + NADP+ ⇌ adrenochrome + NADPH in the cytosol. HMR_6819 (EC 1.6.5.5), encoded by CRYZ.
- 5-S-glutathionyl-adrenochrome hydroquinone ⇌ adrenochrome + GSH in the cytosol. HMR_6820 (EC 2.5.1.18), encoded by MGST1 or GSTO2 or GSTP1 or MGST2 or GSTT2 or GSTZ1 or GSTT2B or GSTM1 or GSTM5 or GSTM3 or MGST3 or GSTO1 or HPGDS or GSTM4 or GSTA4 or GSTA3 or GSTA5 or ENSG00000184674 or GSTK1 or GSTM2 or GSTA1 or GSTA2.
- 3-hydroxykynurenine-O-beta-D-glucoside + GSH ⇌ glutathionyl-3-hydroxykynurenine glucoside + H2O in the cytosol. HMR_6723 (EC 2.5.1.18), encoded by MGST1 or GSTO2 or GSTP1 or MGST2 or GSTT2 or GSTZ1 or GSTT2B or GSTM1 or GSTM5 or GSTM3 or MGST3 or GSTO1 or HPGDS or GSTM4 or GSTA4 or GSTA3 or GSTA5 or ENSG00000184674 or GSTK1 or GSTM2 or GSTA1 or GSTA2.
- 5-S-glutathionyl-dopamine ⇌ dopamine-O-quinone + GSH in the cytosol. HMR_6811 (EC 2.5.1.18), encoded by MGST1 or GSTO2 or GSTP1 or MGST2 or GSTT2 or GSTZ1 or GSTT2B or GSTM1 or GSTM5 or GSTM3 or MGST3 or GSTO1 or HPGDS or GSTM4 or GSTA4 or GSTA3 or GSTA5 or ENSG00000184674 or GSTK1 or GSTM2 or GSTA1 or GSTA2.
- dopamine + H2O2 ⇌ dopamine-O-quinone + 2 H2O in the cytosol. HMR_6808 (EC 1.11.1.7), encoded by PRDX6 or EPX or PXDN or PXDNL or LPO.
- dopaminochrome + 2 H+ + H2O ⇌ dopamine-O-quinone + H2O2 in the cytosol. HMR_6813 (EC 1.11.1.7, 1.11.1.8, 1.11.2.2), encoded by MPO or TPO or PRDX6 or LPO or EPX.
- 5-S-glutathionyl-aminochrome reduced ⇌ dopaminochrome + GSH in the cytosol. HMR_6815 (EC 2.5.1.18), encoded by MGST1 or GSTO2 or GSTP1 or MGST2 or GSTT2 or GSTZ1 or GSTT2B or GSTM1 or GSTM5 or GSTM3 or MGST3 or GSTO1 or HPGDS or GSTM4 or GSTA4 or GSTA3 or GSTA5 or ENSG00000184674 or GSTK1 or GSTM2 or GSTA1 or GSTA2.
- aminochrome-O-semiquinone + NADP+ ⇌ dopaminochrome + NADPH in the cytosol. HMR_6814 (EC 1.6.5.5), encoded by CRYZ.
- dopaminochrome + H+ + NADPH ⇌ leukoaminochrome + NADP+ in the cytosol. HMR_6817 (EC 1.6.5.5), encoded by CRYZ.
- 5-S-glutathionyl-noradrenochrome hydroquinone ⇌ GSH + noradrenochrome in the cytosol. HMR_6824 (EC 2.5.1.18), encoded by MGST1 or GSTO2 or GSTP1 or MGST2 or GSTT2 or GSTZ1 or GSTT2B or GSTM1 or GSTM5 or GSTM3 or MGST3 or GSTO1 or HPGDS or GSTM4 or GSTA4 or GSTA3 or GSTA5 or ENSG00000184674 or GSTK1 or GSTM2 or GSTA1 or GSTA2.
- 5-S-glutathionyl-L-dopa ⇌ GSH + L-dopaquinone in the cytosol. HMR_6883 (EC 2.5.1.18), encoded by MGST1 or GSTO2 or GSTP1 or MGST2 or GSTT2 or GSTZ1 or GSTT2B or GSTM1 or GSTM5 or GSTM3 or MGST3 or GSTO1 or HPGDS or GSTM4 or GSTA4 or GSTA3 or GSTA5 or ENSG00000184674 or GSTK1 or GSTM2 or GSTA1 or GSTA2.
- 5-S-glutathionyl-dopachrome hydroquinone ⇌ GSH + L-dopachrome in the cytosol. HMR_6886 (EC 2.5.1.18), encoded by MGST1 or GSTO2 or GSTP1 or MGST2 or GSTT2 or GSTZ1 or GSTT2B or GSTM1 or GSTM5 or GSTM3 or MGST3 or GSTO1 or HPGDS or GSTM4 or GSTA4 or GSTA3 or GSTA5 or ENSG00000184674 or GSTK1 or GSTM2 or GSTA1 or GSTA2.
- 2-carboxy-2,3-dihydro-5,6-dihydroxyindole + L-dopaquinone ⇌ L-dopa + L-dopachrome in the cytosol. HMR 6876, no gene assigned.
- 5-(S-L-cysteinyl)-dopaquinone + L-dopa ⇌ 5-S-cysteinyldopa + L-dopaquinone in the cytosol. HMR_6878, no gene assigned.
- 5-S-cysteinyldopa ⇌ cysteine + L-dopaquinone in the cytosol. HMR_6877, no gene assigned.
- 2-carboxy-2,3-dihydro-5,6-dihydroxyindole ⇌ L-dopaquinone in the cytosol. HMR_6875, no gene assigned.
- 1,4-benzothiazine-O-quinonimine + 5-S-cysteinyldopa ⇌ 3,4-dihydro-1,4-benzothiazine-3-carboxylate + 5-(S-L-cysteinyl)-dopaquinone in the cytosol. HMR_6880, no gene assigned.
- 3,4-dihydro-1,4-benzothiazine-3-carboxylate → benzothiazine + CO2 + 2 H+ in the cytosol. HMR_6881, no gene assigned.
- 3,5-dihydroxy-3,4-dihydro-1,4-benzothiazine ⇌ benzothiazine + H2O in the cytosol. HMR_6882, no gene assigned.
- 1,4-benzothiazine-O-quinonimine + H2O ⇌ 5-(S-L-cysteinyl)-dopaquinone in the cytosol. HMR_6879, no gene assigned.
- L-dopachrome + NADPH ⇌ dopachrome-O-semiquinone + NADP+ in the cytosol. HMR_6885 (EC 1.6.5.5), encoded by CRYZ.
- L-dopachrome → 5,6-dihydroxyindole-2-carboxylate in the cytosol. HMR_6888 (EC 5.3.3.12), encoded by DCT.
- 5,6-dihydroxyindole-2-carboxylate + O2 → 5,6-indolequinone-2-carboxylate + H2O2 in the cytosol. HMR_6889 (EC 1.1.3.-, 1.14.18.1), encoded by TYR or TYRP1.
- NADP+ + noradrenochrome-O-semiquinone ⇌ NADPH + noradrenochrome in the cytosol. HMR_6823 (EC 1.6.5.5), encoded by CRYZ.
- 6,7-dihydroxy-1,2,3,4-tetrahydroisoquinoline + H2O ⇌ dopamine + formaldehyde in the cytosol. HMR_6807, no gene assigned.
- dopamine + H2O + O2 → 3,4-dihydroxyphenylacetaldehyde + H2O2 + NH3 in the cytosol. HMR_6758 (EC 1.4.3.4, 1.4.3.6, 1.4.3.21, 1.4.3.22), encoded by AOC1 or MAOB or AOC3 or AOC2 or MAOA.
- 3,4-dihydroxyphenylacetaldehyde + dopamine ⇌ H2O + norlaudanosoline in the cytosol. HMR_6759 (EC 4.2.1.78), no gene assigned.
- 3,4-dihydroxyphenylacetaldehyde + H2O + NAD+ → 3,4-dihydroxyphenylacetate + H+ + NADH in the cytosol. HMR_6760 (EC 1.2.1.5), encoded by ALDH3B1 or ALDH3A1 or ALDH3B2 or ALDH1A3.
- 3,4-dihydroxyphenylacetate + SAM → homovanillate + SAH in the cytosol. HMR_6762 (EC 2.1.1.6), encoded by COMT or LRTOMT.
- 3,4-dihydroxyphenylacetaldehyde + H2O + NADP+ → 3,4-dihydroxyphenylacetate + H+ + NADPH in the cytosol. HMR_6761 (EC 1.2.1.5), encoded by ALDH3B1 or ALDH3A1 or ALDH3B2 or ALDH1A3.
- dopamine + SAM → 3-methoxytyramine + SAH in the cytosol. HMR_6763 (EC 2.1.1.6), encoded by COMT or LRTOMT.
- 3-methoxytyramine + H2O + O2 → 3-methoxy-4-hydroxyphenylacetaldehyde + H2O2 + NH3 in the cytosol. HMR_6764 (EC 1.4.3.4), encoded by MAOB or MAOA.
- 3-methoxy-4-hydroxyphenylacetaldehyde + H2O + NAD+ → H+ + homovanillate + NADH in the cytosol. HMR_6766 (EC 1.2.1.5), encoded by ALDH3B1 or ALDH3A1 or ALDH3B2 or ALDH1A3.
- 3-methoxy-4-hydroxyphenylacetaldehyde + H2O + NADP+ → H+ + homovanillate + NADPH in the cytosol. HMR_6767 (EC 1.2.1.5), encoded by ALDH3B1 or ALDH3A1 or ALDH3B2 or ALDH1A3.
- SAM + tryptamine → N-methyltryptamine + SAH in the cytosol. HMR_6711 (EC 2.1.1.49), encoded by INMT.
- H2O + O2 + tryptamine → H2O2 + indole-3-acetaldehyde + NH3 in the cytosol. HMR_6713 (EC 1.4.3.4, 1.4.3.22), encoded by AOC1 or MAOB or MAOA.
- H2O + indole-3-acetaldehyde + NAD+ → H+ + indoleacetate + NADH in the cytosol. HMR_6714 (EC 1.2.1.3), encoded by ALDH3A2 or ALDH2 or ALDH1B1 or ALDH9A1 or ALDH7A1.
- indoleacetate + SAM → methyl-indole-3-acetate + SAH in the cytosol. HMR_6715 (EC 2.1.1.6), encoded by COMT or LRTOMT.
- noradrenaline + SAM → adrenaline + SAH in the cytosol. HMR_6743 (EC 2.1.1.28), encoded by PNMT.
- noradrenaline + SAM → normetanephrine + SAH in the cytosol. HMR_6750 (EC 2.1.1.6), encoded by COMT or LRTOMT.
- H2O + normetanephrine + O2 → 3-methoxy-4-hydroxyphenylglycolaldehyde + H2O2 + NH3 in the cytosol. HMR_6751 (EC 1.4.3.4), encoded by MAOB or MAOA.
- H2O + noradrenaline + O2 → 3,4-dihydroxymandelaldehyde + H2O2 + NH3 in the cytosol. HMR_6752 (EC 1.4.3.4), encoded by MAOB or MAOA.
- noradrenaline → 4 H+ + noradrenochrome in the cytosol. HMR_6822, no gene assigned.
- 2 H+ + O2 + tyrosine → H2O + L-dopa in the cytosol. L-Tyrosine:Oxygen Oxidoreductase (EC 1.14.18.1), encoded by TYR.
- AKG + tyrosine → 4-hydroxyphenylpyruvate + glutamate in the cytosol. HMR_6768 (EC 2.6.1.1, 2.6.1.5, 2.6.1.57), encoded by GOT1 or GOT2 or TAT.
- 4-hydroxyphenylpyruvate → 2-hydroxy-3-(4-hydroxyphenyl)propenoate in the cytosol. HMR_6771 (EC 5.3.2.1), encoded by MIF.
- 4-hydroxyphenylpyruvate + O2 → CO2 + homogentisate in the cytosol. HMR_6772 (EC 1.13.11.27), encoded by HPD.
- homogentisate + O2 → 4-maleylacetoacetate in the cytosol. HMR_6774 (EC 1.13.11.5), encoded by HGD.
- 4-maleylacetoacetate → fumarylacetoacetate in the cytosol. HMR_6776 (EC 5.2.1.2), encoded by GSTZ1.
- fumarylacetoacetate + H2O → acetoacetate + fumarate in the cytosol. HMR_6778 (EC 3.7.1.2), encoded by FAH.
- 4-hydroxyphenylpyruvate + H+ + NADH → 4-hydroxyphenyllactate + NAD+ in the cytosol. (R)-4-Hydroxyphenyllactate Dehydrogenase (EC 1.1.1.222, 1.1.1.237), no gene assigned.
- 4-hydroxyphenyllactate + H2O → 4-coumarate + 4 H+ in the cytosol. HMR_6783, no gene assigned.
- 4-coumarate + ATP + CoA → 4-coumaroyl-CoA + AMP + PPi in the cytosol. HMR_6784 (EC 6.2.1.12), no gene assigned.
- 4-coumaroyl-CoA + CoA + H2O + NAD+ → 4-hydroxybenzoyl-CoA + acetyl-CoA + H+ + NADH in the cytosol. HMR 6785, no gene assigned.
- 4-hydroxybenzoyl-CoA + H2O → 4-hydroxybenzoate + CoA in the cytosol. 4-Hydroxybenzoyl Coenzyme A Hydrolase (EC 3.1.2.23), no gene assigned.
- 4-hydroxy-2-quinolinecarboxylic acid + glutamate + H2O ⇌ AKG + kynurenine in the cytosol. HMR_4222 (EC 2.6.1.7), encoded by AADAT or KYAT3 or KYAT1.
- 3-hydroxy-L-kynurenine + AKG → 4-(2-amino-3-hydroxyphenyl)-2,4-dioxobutanoate + glutamate in the cytosol. HMR_4244 (EC 2.6.1.7), encoded by AADAT or KYAT3 or KYAT1.
- 4-(2-amino-3-hydroxyphenyl)-2,4-dioxobutanoate → H2O + xanthurenate in the cytosol. HMR_4245, no gene assigned.
- 3-hydroxy-L-kynurenine + AKG ⇌ glutamate + H2O + xanthurenate in the cytosol. HMR_4246 (EC 2.6.1.7), encoded by AADAT or KYAT3 or KYAT1.
- 3-hydroxykynurenine-O-beta-D-glucoside + AKG ⇌ glutamate + H2O + xanthurenate-8-O-beta-D-glucoside in the cytosol. HMR_6722 (EC 2.6.1.-), encoded by GOT1L1.
- AKG + phenylalanine ⇌ glutamate + phenylpyruvate in the cytosol. HMR_6725 (EC 2.6.1.1, 2.6.1.5, 2.6.1.57), encoded by GOT1 or GOT2 or TAT.
- O2 + phenylpyruvate → 2-hydroxyphenylacetate + CO2 in the cytosol. HMR_6726 (EC 1.13.11.27), encoded by HPD.
- phenylpyruvate → 2-hydroxy-3-phenylpropenoate in the cytosol. HMR_6727 (EC 5.3.2.1), encoded by MIF.
- oxo-xanthurenate ⇌ xanthurenate in the cytosol. HMR_4248, no gene assigned.
- 3-hydroxy-L-kynurenine + H2O + NADP+ ⇌ H+ + kynurenine + NADPH + O2 in the cytosol. HMR_4220 (EC 1.14.13.9), encoded by KMO.
- H2O + kynurenine → alanine + anthranilate in the cytosol. HMR_4224 (EC 3.7.1.3), encoded by KYNU.
- 2 H+ + kynurenine + UDP-glucuronate → 3-hydroxykynurenine-O-beta-D-glucoside + UDP in the cytosol. HMR_6720, no gene assigned.
- 3-hydroxykynurenine-O-beta-D-glucoside + H+ + NADH → 4-(2-amino-3-hydroxyphenyl)-4-oxobutanoic acid-O-glucoside + NAD+ + NH3 in the cytosol. HMR_6721, no gene assigned.
- H2O + O2 + tyrosine → 4-hydroxyphenylpyruvate + H2O2 + NH3 in the cytosol. HMR_6770 (EC 1.4.3.2), encoded by IL4I1.
- tyrosine → CO2 + tyramine in the cytosol. HMR_6787 (EC 4.1.1.28), encoded by DDC.
- SAM + tyramine → N-methyltyramine + SAH in the cytosol. HMR_6788 (EC 2.1.1.49, 2.1.1.6), encoded by COMT or LRTOMT or INMT.
- N-methyltyramine + SAM → hordenine + SAH in the cytosol. HMR_6802 (EC 2.1.1.-), no gene assigned.
- hordenine + O2 → H2O + N,N-dimethyldopaminequinone in the cytosol. HMR_6803 (EC 1.14.18.1), encoded by TYR.
- 2 H+ + N,N-dimethylindoliumolate ⇌ N,N-dimethyldopaminequinone in the cytosol. HMR_6806, no gene assigned.
- H2O + O2 + tyramine → 4-hydroxyphenylacetaldehyde + H2O2 + NH3 in the cytosol. HMR_6789 (EC 1.4.3.4, 1.4.3.21), encoded by AOC1 or MAOB or AOC3 or AOC2 or MAOA.
- 4-hydroxyphenylacetaldehyde + H2O + NAD+ → 4-hydroxyphenylacetate + H+ + NADH in the cytosol. HMR_6790 (EC 1.2.1.5), encoded by ALDH3B1 or ALDH3A1 or ALDH3B2 or ALDH1A3.
- 4-hydroxy-3-nitrophenylacetate + 2 H+ ⇌ 4-hydroxyphenylacetate + nitrite in the cytosol. HMR_6792, no gene assigned.
- 4-hydroxyphenylacetaldehyde + H2O + NADP+ → 4-hydroxyphenylacetate + H+ + NADPH in the cytosol. HMR_6791 (EC 1.2.1.5), encoded by ALDH3B1 or ALDH3A1 or ALDH3B2 or ALDH1A3.
- O2 + tyrosine → H2O + L-dopaquinone in the cytosol. L-Tyrosine, L-Dopa:Oxygen Oxidoreductase (EC 1.14.18.1), encoded by TYR.
- 3-hydroxy-L-kynurenine + H2O → 3-hydroxyanthranilate + alanine in the cytosol. HMR_4225 (EC 3.7.1.3), encoded by KYNU.
- 2 3-hydroxyanthranilate + 4 O2 → cinnavalininate + 2 H+ + 2 H2O2 + 2 O2- in the cytosol. HMR_4227 (EC 1.11.1.6), encoded by CAT.
- 2-amino-3-carboxymuconate semialdehyde → 2-aminomuconate semialdehyde + CO2 in the cytosol. HMR_4231 (EC 4.1.1.45), encoded by ACMSD.
- 2-aminomuconate semialdehyde ⇌ H2O + picolinic acid in the cytosol. HMR_4232, no gene assigned.
- 2-aminomuconate semialdehyde + H2O + NAD+ → 2-aminomuconate + H+ + NADH in the cytosol. HMR_4233 (EC 1.2.1.32), no gene assigned.
- 2-aminomuconate + H+ + H2O + NADPH → 2-oxoadipate + NADP+ + NH3 in the cytosol. HMR_4235 (EC 1.5.1.-), no gene assigned.
- glutaryl-CoA + ubiquinone → CO2 + crotonyl-CoA + ubiquinol in the mitochondria. HMR_4242 (EC 1.3.8.6), encoded by GCDH.
- FAD + glutaryl-CoA → CO2 + crotonyl-CoA + FADH2 in the mitochondria. HMR_4243 (EC 1.3.8.6), encoded by GCDH.
- 1-(1,2,3,4,5-pentahydroxypent-1-yl)-1,2,3,4-tetrahydro-beta-carboline-3-carboxylate + H2O ⇌ mannose + tryptophan in the cytosol. HMR_6708, no gene assigned.
- O2 + tryptophan → L-formylkynurenine in the cytosol. HMR_4214 (EC 1.13.11.11, 1.13.11.52), encoded by IDO1 or TDO2 or IDO2.
- H2O + L-formylkynurenine → formate + kynurenine in the cytosol. HMR_4216 (EC 3.5.1.49, 3.5.1.9), encoded by AFMID.
- H2O + L-formylkynurenine → alanine + formylanthranilate in the cytosol. HMR_4218 (EC 3.7.1.3), encoded by KYNU.
- formylanthranilate + H2O → anthranilate + formate in the cytosol. HMR_4219 (EC 3.5.1.9), encoded by AFMID.
- tryptophan → CO2 + tryptamine in the cytosol. HMR_6707 (EC 4.1.1.28), encoded by DDC.
- beta-carboline + 2 H+ + H2O ⇌ tryptophan in the cytosol. HMR_6709, no gene assigned.
- beta-carboline + SAM → harman + SAH in the cytosol. HMR_6710 (EC 2.1.1.-), encoded by METTL13 or TFB1M or TARBP1 or TRMT11 or METTL22 or FTSJ1 or BUD23 or METTL2A or PRMT5 or VCPKMT or NDUFAF5 or METTL4 or SETD6 or FBL or ENSG00000106133 or FTSJ3 or COQ5 or PRMT8 or NOP2 or HEMK1 or NSUN4 or TRMT13 or MRM2 or EEF1AKMT3 or METTL8 or PRMT1 or EMG1 or METTL16 or ENSG00000129282 or NSUN5 or RRP8 or PRMT7 or TGS1 or ALKBH8 or METTL5 or ETFBKMT or METTL21C or CARM1 or SMYD2 or METTL21A or ECE2 or TRMT10A or METTL14 or MEPCE or EEF1AKMT1 or N6AMT1 or PRMT2 or TYW3 or TFB2M or PRMT9 or METTL2B or TRMT10B or COMTD1 or METTL17 or LCMT2 or METTL15 or METTL7B or METTL18 or MRM3 or TRMT10C or ENSG00000174912 or NSUN3 or NSUN7 or CMTR2 or METTL23 or EHMT1 or KMT5A or PRMT3 or METTL7A or BCDIN3D or FBLL1 or PRMT6 or EEF1AKMT2 or EHMT2 or LCMT1 or EHMT2 or METTL6 or METTL12 or EHMT2 or EHMT2 or NSUN6 or KIAA1456 or ENSG00000250878.
- 5-hydroxy-L-tryptophan + O2 → 5-hydroxy-N-formylkynurenine in the cytosol. HMR_6716 (EC 1.13.11.52), encoded by IDO1 or IDO2.
- 5-hydroxy-N-formylkynurenine + H2O → 5-hydroxykynurenine + formate in the cytosol. HMR_6717 (EC 3.5.1.9), encoded by AFMID.
- 5-hydroxykynurenine → 5-hydroxykynurenamine + CO2 in the cytosol. HMR_6718 (EC 4.1.1.28), encoded by DDC.
- 5-hydroxykynurenamine + O2 → 4,6-dihydroxyquinoline + H2O2 + NH3 in the cytosol. HMR_6719 (EC 1.4.3.4), encoded by MAOB or MAOA.
- salsolinol + SAM → SAH + salsoline in the cytosol. HMR_6735 (EC 2.1.1.6), encoded by COMT or LRTOMT.
- salsolinol + SAM → N-methylsalsolinol + SAH in the cytosol. HMR_6736 (EC 2.1.1.6), encoded by COMT or LRTOMT.
- salsolinol + SAM → (R)-1,2-dimethyl-5,6-dihydroxy-tetrahydroisoquinoline + SAH in the cytosol. HMR_6737 (EC 2.1.1.-), encoded by METTL13 or TFB1M or TARBP1 or TRMT11 or METTL22 or FTSJ1 or BUD23 or METTL2A or PRMT5 or VCPKMT or NDUFAF5 or METTL4 or SETD6 or FBL or ENSG00000106133 or FTSJ3 or COQ5 or PRMT8 or NOP2 or HEMK1 or NSUN4 or TRMT13 or MRM2 or EEF1AKMT3 or METTL8 or PRMT1 or EMG1 or METTL16 or ENSG00000129282 or NSUN5 or RRP8 or PRMT7 or TGS1 or ALKBH8 or METTL5 or ETFBKMT or METTL21C or CARM1 or SMYD2 or METTL21A or ECE2 or TRMT10A or METTL14 or MEPCE or EEF1AKMT1 or N6AMT1 or PRMT2 or TYW3 or TFB2M or PRMT9 or METTL2B or TRMT10B or COMTD1 or METTL17 or LCMT2 or METTL15 or METTL7B or METTL18 or MRM3 or TRMT10C or ENSG00000174912 or NSUN3 or NSUN7 or CMTR2 or METTL23 or EHMT1 or KMT5A or PRMT3 or METTL7A or BCDIN3D or FBLL1 or PRMT6 or EEF1AKMT2 or EHMT2 or LCMT1 or EHMT2 or METTL6 or METTL12 or EHMT2 or EHMT2 or NSUN6 or KIAA1456 or ENSG00000250878.
- salsolinol-1-carboxylate + SAM → SAH + salsoline-1-carboxylate in the cytosol. HMR_6739 (EC 2.1.1.6), encoded by COMT or LRTOMT.
- salsolinol-1-carboxylate → 1,2-dehydrosalsolinol + CO2 + 2 H+ in the cytosol. HMR_6740 (EC 4.1.1.28), encoded by DDC.
- 3,5,3-triiodo-L-thyronine-beta-D-glucuronoside + UDP ⇌ triiodothyronine + UDP-glucuronate in the cytosol. HMR_6798 (EC 2.4.1.17), encoded by UGT2B10 or UGT2A3 or UGT2B28 or UGT3A1 or UGT2B4 or UGT1A6 or UGT3A2 or UGT2B7 or UGT2A1 or UGT2B15 or UGT2B17 or UGT2B11 or UGT1A5 or UGT1A9 or UGT1A1 or UGT1A8 or UGT1A10 or UGT1A3 or UGT1A7 or UGT1A4.
- 3,3-diiodo-L-thyronine + iodide + NADP+ ⇌ NADPH + triiodothyronine in the cytosol. Thyroxine 5'-Deiodinase (EC 1.97.1.10, 1.97.1.11), encoded by DIO3 or DIO2 or DIO1.
- 3,5-diiodo-L-thyronine + iodide + NADP+ ⇌ NADPH + triiodothyronine in the cytosol. HMR_6840 (EC 1.97.1.10), encoded by DIO2 or DIO1.
- iodide + NADP+ + triiodothyronine ⇌ NADPH + thyroxine in the cytosol. L-Thyroxine Iodohydrolase (Reducing) (EC 1.97.1.10), encoded by DIO2 or DIO1.
- 3,5,3,5-tetraiodo-L-thyronine-beta-D-glucuronoside + UDP ⇌ thyroxine + UDP-glucuronate in the cytosol. HMR_6800 (EC 2.4.1.17), encoded by UGT2B10 or UGT2A3 or UGT2B28 or UGT3A1 or UGT2B4 or UGT1A6 or UGT3A2 or UGT2B7 or UGT2A1 or UGT2B15 or UGT2B17 or UGT2B11 or UGT1A5 or UGT1A9 or UGT1A1 or UGT1A8 or UGT1A10 or UGT1A3 or UGT1A7 or UGT1A4.
- 3,3-diiodo-L-thyronine + UDP-glucuronate → 3,3-diiodo-L-thyronine-beta-D-glucuronoside + UDP in the cytosol. HMR_6828 (EC 2.4.1.17), encoded by UGT2B10 or UGT2A3 or UGT2B28 or UGT3A1 or UGT2B4 or UGT1A6 or UGT3A2 or UGT2B7 or UGT2A1 or UGT2B15 or UGT2B17 or UGT2B11 or UGT1A5 or UGT1A9 or UGT1A1 or UGT1A8 or UGT1A10 or UGT1A3 or UGT1A7 or UGT1A4.
- 3,3,5-triiodo-L-thyronine-beta-D-glucuronoside + UDP ⇌ reverse triiodthyronine + UDP-glucuronate in the cytosol. HMR_6836 (EC 2.4.1.17), encoded by UGT2B10 or UGT2A3 or UGT2B28 or UGT3A1 or UGT2B4 or UGT1A6 or UGT3A2 or UGT2B7 or UGT2A1 or UGT2B15 or UGT2B17 or UGT2B11 or UGT1A5 or UGT1A9 or UGT1A1 or UGT1A8 or UGT1A10 or UGT1A3 or UGT1A7 or UGT1A4.
- 3,3-diiodo-L-thyronine + iodide + NADP+ ⇌ NADPH + reverse triiodthyronine in the cytosol. Thyroxine 5'-Deiodinase (EC 1.97.1.10), encoded by DIO2 or DIO1.
- PAPS + reverse triiodthyronine → 3,5,3-triiodothyronine-4-sulfate + PAP in the cytosol. HMR 6838 (EC 2.8.2.-), encoded by SULT1B1 or SULT1C2 or ENSG00000213599.
- 3,5,3-triiodothyronine-4-sulfate + H2O → reverse triiodthyronine + sulfate in the cytosol. Steryl-Sulfatase (EC 3.1.6.2), encoded by STS.
- 3,5-diiodo-L-thyronine-beta-D-glucuronoside + UDP ⇌ 3,5-diiodo-L-thyronine + UDP-glucuronate in the cytosol. HMR_6842 (EC 2.4.1.17), encoded by UGT2B10 or UGT2A3 or UGT2B28 or UGT3A1 or UGT2B4 or UGT1A6 or UGT3A2 or UGT2B7 or UGT2A1 or UGT2B15 or UGT2B17 or UGT2B11 or UGT1A5 or UGT1A9 or UGT1A1 or UGT1A8 or UGT1A10 or UGT1A3 or UGT1A7 or UGT1A4.
- 3,5-diiodo-L-thyronine + PAPS → 3,5-diiodo-L-thyronine-4-O-sulfate + PAP in the cytosol. HMR 6844 (EC 2.8.2.-), encoded by SULT1B1 or SULT1C2 or ENSG00000213599.
- 3,5-diiodo-L-thyronine-4-O-sulfate + H2O → 3,5-diiodo-L-thyronine + sulfate in the cytosol. HMR_6845 (EC 3.1.6.2), encoded by STS.
- 3,5-diiodo-L-thyronine + NADPH ⇌ 3-monoiodo-L-thyronine + iodide + NADP+ in the cytosol. HMR_6848 (EC 1.97.1.10), encoded by DIO2 or DIO1.
- 3-monoiodo-L-thyronine + PAPS → 3-monoiodo-L-thyronine-4-O-sulfate + PAP in the cytosol. HMR 6850 (EC 2.8.2.-), encoded by SULT1B1 or SULT1C2 or ENSG00000213599.
- 3-monoiodo-L-thyronine-4-O-sulfate + H2O → 3-monoiodo-L-thyronine + sulfate in the cytosol. HMR_6851 (EC 3.1.6.2), encoded by STS.
- 3,3-diiodo-L-thyronine + UDP-glucuronate → 3,3-diiodo-L-thyronine-beta-D-glucuronoside + UDP in the endoplasmic reticulum. HMR_6830 (EC 2.4.1.17), encoded by UGT2B10 or UGT2A3 or UGT2B28 or UGT3A1 or UGT2B4 or UGT1A6 or UGT3A2 or UGT2B7 or UGT2A1 or UGT2B15 or UGT2B17 or UGT2B11 or UGT1A5 or UGT1A9 or UGT1A1 or UGT1A8 or UGT1A10 or UGT1A3 or UGT1A7 or UGT1A4.
- 3,5-diiodo-L-thyronine + UDP-glucuronate → 3,5-diiodo-L-thyronine-beta-D-glucuronoside + UDP in the endoplasmic reticulum. HMR_6843 (EC 2.4.1.17), encoded by UGT2B10 or UGT2A3 or UGT2B28 or UGT3A1 or UGT2B4 or UGT1A6 or UGT3A2 or UGT2B7 or UGT2A1 or UGT2B15 or UGT2B17 or UGT2B11 or UGT1A5 or UGT1A9 or UGT1A1 or UGT1A8 or UGT1A10 or UGT1A3 or UGT1A7 or UGT1A4.
- 3,5-diiodo-L-thyronine + NADPH ⇌ 3-monoiodo-L-thyronine + iodide + NADP+ in the endoplasmic reticulum. HMR_6849 (EC 1.97.1.10), encoded by DIO2 or DIO1.
- 3,3-diiodo-L-thyronine + iodide + NADP+ ⇌ NADPH + triiodothyronine in the endoplasmic reticulum. HMR_6827 (EC 1.97.1.10, 1.97.1.11), encoded by DIO3 or DIO2 or DIO1.
- triiodothyronine + UDP-glucuronate → 3,5,3-triiodo-L-thyronine-beta-D-glucuronoside + UDP in the endoplasmic reticulum. HMR_6799 (EC 2.4.1.17), encoded by UGT2B10 or UGT2A3 or UGT2B28 or UGT3A1 or UGT2B4 or UGT1A6 or UGT3A2 or UGT2B7 or UGT2A1 or UGT2B15 or UGT2B17 or UGT2B11 or UGT1A5 or UGT1A9 or UGT1A1 or UGT1A8 or UGT1A10 or UGT1A3 or UGT1A7 or UGT1A4.
- 3,5-diiodo-L-thyronine + iodide + NADP+ ⇌ NADPH + triiodothyronine in the endoplasmic reticulum. HMR_6841 (EC 1.97.1.10), encoded by DIO2 or DIO1.
- iodide + NADP+ + triiodothyronine ⇌ NADPH + thyroxine in the endoplasmic reticulum. HMR_6855 (EC 1.97.1.10), encoded by DIO2 or DIO1.
- thyroxine + UDP-glucuronate → 3,5,3,5-tetraiodo-L-thyronine-beta-D-glucuronoside + UDP in the endoplasmic reticulum. HMR_6801 (EC 2.4.1.17), encoded by UGT2B10 or UGT2A3 or UGT2B28 or UGT3A1 or UGT2B4 or UGT1A6 or UGT3A2 or UGT2B7 or UGT2A1 or UGT2B15 or UGT2B17 or UGT2B11 or UGT1A5 or UGT1A9 or UGT1A1 or UGT1A8 or UGT1A10 or UGT1A3 or UGT1A7 or UGT1A4.
- 3,3-diiodo-L-thyronine + iodide + NADP+ ⇌ NADPH + reverse triiodthyronine in the endoplasmic reticulum. HMR_6835 (EC 1.97.1.10), encoded by DIO2 or DIO1.
- reverse triiodthyronine + UDP-glucuronate → 3,3,5-triiodo-L-thyronine-beta-D-glucuronoside + UDP in the endoplasmic reticulum. HMR_6837 (EC 2.4.1.17), encoded by UGT2B10 or UGT2A3 or UGT2B28 or UGT3A1 or UGT2B4 or UGT1A6 or UGT3A2 or UGT2B7 or UGT2A1 or UGT2B15 or UGT2B17 or UGT2B11 or UGT1A5 or UGT1A9 or UGT1A1 or UGT1A8 or UGT1A10 or UGT1A3 or UGT1A7 or UGT1A4.
- O2 + phenylalanine → 2-phenylacetamide + CO2 + H2O in the cytosol. L-Phenylalanine:Oxygen Oxidoreductase (Decarboxylating) (EC 1.11.1.7), encoded by PRDX6 or EPX or PXDN or PXDNL or LPO.
- 2-phenylacetamide + H2O → NH3 + phenylacetate in the cytosol. 2-Phenylacetamide Amidohydrolase (EC 3.5.1.4), encoded by FAAH2.
- ATP + CoA + phenylacetate → AMP + phenylacetyl-CoA + PPi in the cytosol. HMR_8794, no gene assigned.
- glutamine + phenylacetyl-CoA → CoA + phenylacetylglutamine in the cytosol. HMR_8795, no gene assigned.
- glycine + phenylacetyl-CoA → CoA + phenylacetylglycine in the cytosol. HMR_8796 (EC 2.3.1.13), encoded by GLYAT.
- O2 + phenylalanine + tetrahydrobiopterin → 4alpha-hydroxytetrahydrobiopterin + tyrosine in the cytosol. HMR_8539 (EC 1.14.16.1), encoded by PAH.
- 3,3-diiodo-L-thyronine + PAPS → 3,3-diiodo-L-thyronine-4-O-sulfate + PAP in the cytosol. HMR_6829 (EC 2.8.2.-), encoded by NDST1 or UST or CHST10 or CHST8 or SULT4A1 or CHST5 or HS6ST1 or NDST4 or CHST4 or CHST7 or HS2ST1 or CHST9 or GAL3ST2 or NDST3 or NDST2 or HS6ST2 or SULT1B1 or CHST2 or GAL3ST3 or CHST6 or HS6ST3 or GAL3ST4 or SULT1C4 or SULT1C2 or ENSG00000213599.
- 3,3-diiodo-L-thyronine-4-O-sulfate + H2O → 3,3-diiodo-L-thyronine + sulfate in the cytosol. HMR_6831 (EC 3.1.6.2), encoded by STS.

Genes: GLYAT, GLYATL2, GLYATL1, PAH, IDO1, TDO2, IDO2, AFMID, KYNU, KMO, AADAT, KYAT3, KYAT1, CAT, ACMSD, GCDH, DDC, METTL13, TFB1M, TARBP1, TRMT11, METTL22, FTSJ1, BUD23, METTL2A, PRMT5, VCPKMT, NDUFAF5, METTL4, SETD6, FBL, ENSG00000106133, FTSJ3, COQ5, PRMT8, NOP2, HEMK1, NSUN4, TRMT13, MRM2, EEF1AKMT3, METTL8, PRMT1, EMG1, METTL16, ENSG00000129282, NSUN5, RRP8, PRMT7, TGS1, ALKBH8, METTL5, ETFBKMT, METTL21C, CARM1, SMYD2, METTL21A, ECE2, TRMT10A, METTL14, MEPCE, EEF1AKMT1, N6AMT1, PRMT2, TYW3, TFB2M, PRMT9, METTL2B, TRMT10B, COMTD1, METTL17, LCMT2, METTL15, METTL7B, METTL18, MRM3, TRMT10C, ENSG00000174912, NSUN3, NSUN7, CMTR2, METTL23, EHMT1, KMT5A, PRMT3, METTL7A, BCDIN3D, FBLL1, PRMT6, EEF1AKMT2, EHMT2, LCMT1, METTL6, METTL12, NSUN6, KIAA1456, ENSG00000250878, INMT, AOC1, MAOB, MAOA, ALDH3A2, ALDH2, ALDH1B1, ALDH9A1, ALDH7A1, COMT, LRTOMT, GOT1L1, MGST1, GSTO2, GSTP1, MGST2, GSTT2, GSTZ1, GSTT2B, GSTM1, GSTM5, GSTM3, MGST3, GSTO1, HPGDS, GSTM4, GSTA4, GSTA3, GSTA5, ENSG00000184674, GSTK1, GSTM2, GSTA1, GSTA2, GOT1, GOT2, TAT, HPD, MIF, TH, TYR, DBH, PNMT, ALDH3B1, ALDH3A1, ALDH3B2, ALDH1A3, ADHFE1, ADH6, ADH1A, ADH7, ADH1B, ADH5, ADH4, ADH1C, AOC3, AOC2, IL4I1, HGD, FAH, UGT2B10, UGT2A3, UGT2B28, UGT3A1, UGT2B4, UGT1A6, UGT3A2, UGT2B7, UGT2A1, UGT2B15, UGT2B17, UGT2B11, UGT1A5, UGT1A9, UGT1A1, UGT1A8, UGT1A10, UGT1A3, UGT1A7, UGT1A4, PRDX6, EPX, PXDN, PXDNL, LPO, MPO, TPO, CRYZ, DIO3, DIO2, DIO1, NDST1, UST, CHST10, CHST8, SULT4A1, CHST5, HS6ST1, NDST4, CHST4, CHST7, HS2ST1, CHST9, GAL3ST2, NDST3, NDST2, HS6ST2, SULT1B1, CHST2, GAL3ST3, CHST6, HS6ST3, GAL3ST4, SULT1C4, SULT1C2, ENSG00000213599, STS, DCT, TYRP1, FAAH2